One subsystem of cels_275_mmc8 (chan-csu/OptForce_Bdoh), a genome-scale metabolic model of an organism or community that the file does not name: 11 reactions and 15 genes.
The model file names no subsystems; reactions are grouped by the subsystem or pathway that their identifiers have in BiGG, VMH, KEGG or MetaCyc, so a group may be only a fragment of its pathway.

reaction | equation | compartment | EC | gene rule | PMID
2-Deoxy-D-ribose 1-phosphate 1,5-phosphomutase | deoxyribose-1-phosphate <=> deoxyribose-5-phosphate | cytosol | 5.4.2.7 | CAETHG_RS19250 | -
2-Deoxy-D-ribose-5-phosphate acetaldehyde-lyase | deoxyribose-5-phosphate <=> Glyceraldehyde3-phosphate + Acetaldehyde | cytosol | 4.1.2.4 | CAETHG_RS19240 | -
Sedoheptulose-7-phosphate:D-glyceraldehyde-3-phosphate | Sedoheptulose7-phosphate + Glyceraldehyde3-phosphate <=> D-Xylulose5-phosphate + ribose-5-phosphate | cytosol | 2.2.1.1 | ((CAETHG_RS11925) or (CAETHG_RS03090)) or ((CAETHG_RS03095) or (CAETHG_RS11920)) | -
ATP:D-ribose-5-phosphate pyrophosphotransferase | ATP + ribose-5-phosphate => AMP + PRPP | cytosol | 2.7.6.1 | CAETHG_RS09805 | -
D-Ribose-5-phosphate ketol-isomerase | ribose-5-phosphate <=> D-Ribulose5-phosphate | cytosol | 5.3.1.6 | CAETHG_RS11495 | -
D-Ribulose-5-phosphate 3-epimerase | D-Ribulose5-phosphate <=> D-Xylulose5-phosphate | cytosol | 5.1.3.1 | CAETHG_RS16435 | -
D-Ribose 1,5-phosphomutase | Ribose 1-phosphate <=> ribose-5-phosphate | cytosol | 5.4.2.2, 5.4.2.7 | CAETHG_RS19250 | -
Sedoheptulose-7-phosphate:D-glyceraldehyde-3-phosphate | Sedoheptulose7-phosphate + Glyceraldehyde3-phosphate <=> D-Erythrose4-phosphate + D-fructose-6-phosphate | cytosol | 2.2.1.2 | (CAETHG_RS08760) or (CAETHG_RS03160) | -
2-dehydro-3-deoxy-D-gluconate-6-phosphate | 2-Keto-3-deoxy-6-phosphogluconate <=> Glyceraldehyde3-phosphate + Pyruvate | cytosol | 4.1.2.-, 4.1.2.14 | ((CAETHG_RS15975) or (CAETHG_RS16910)) and ((CAETHG_RS15975) or (CAETHG_RS16910)) | -
ATP:D-Gluconate 6-phosphotransferase | ATP + GLCN <=> 6-Phospho-D-gluconate + ADP | cytosol | 2.7.1.12 | CAETHG_RS15965 | -
6-Phospho-D-gluconate:NADP+ 2-oxidoreductase (decarboxylating) | NADP + 6-Phospho-D-gluconate => CO2 + D-Ribulose5-phosphate + NADPH | cytosol | 1.1.1.351, 1.1.1.44 | CAETHG_RS15955 | -

Subsystem: Pentose phosphate pathway